Cardiolipin Biosynthesis CL(14:0/i-16:0/i-20:0/23:0) (SMP0203783)

Organism: Homo sapiens
Category: Metabolite Pathway / Metabolic

Summary:
Cardiolipin (CL) is an important component of the inner mitochondrial membrane where it constitutes about 20% of the total lipid composition. It is essential for the optimal function of numerous enzymes that are involved in mitochondrial energy metabolism (Wikipedia). Cardiolipin biosynthesis occurs mainly in the mitochondria, but there also exists an alternative synthesis route for CDP-diacylglycerol that takes place in the endoplasmic reticulum. This second route may supplement this pathway. All membrane-localized enzymes are coloured dark green in the image. First, dihydroxyacetone phosphate (or glycerone phosphate) from glycolysis is used by the cytosolic enzyme glycerol-3-phosphate dehydrogenase [NAD(+)] to synthesize sn-glycerol 3-phosphate. Second, the mitochondrial outer membrane enzyme glycerol-3-phosphate acyltransferase esterifies an acyl-group to the sn-1 position of sn-glycerol 3-phosphate to form 1-acyl-sn-glycerol 3-phosphate (lysophosphatidic acid or LPA). Third, the enzyme 1-acyl-sn-glycerol-3-phosphate acyltransferase converts LPA into phosphatidic acid (PA or 1,2-diacyl-sn-glycerol 3-phosphate) by esterifying an acyl-group to the sn-2 position of the glycerol backbone. PA is then transferred to the inner mitochondrial membrane to continue cardiolipin synthesis. Fourth, magnesium-dependent phosphatidate cytidylyltransferase catalyzes the conversion of PA into CDP-diacylglycerol. Fifth, CDP-diacylglycerol--glycerol-3-phosphate 3-phosphatidyltransferase synthesizes phosphatidylglycerophosphate (PGP). Sixth, phosphatidylglycerophosphatase and protein-tyrosine phosphatase dephosphorylates PGP to form phosphatidylglycerol (PG). Last, cardiolipin synthase catalyzes the synthesis of cardiolipin by transferring a phosphatidyl group from a second CDP-diacylglycerol to PG. It requires a divalent metal cation cofactor.

Reactions among these elements:
1. Dihydroxyacetone phosphate + NADH => Glycerol 3-phosphate + NAD; enzyme: Glycerol-3-phosphate dehydrogenase [NAD(+)], cytoplasmic (GPD1)
2. Tetradecanoyl-CoA  + Glycerol 3-phosphate => Coenzyme A + LysoPA(14:0/0:0); enzyme: Glycerol-3-phosphate acyltransferase (GPAM), glycerol-3-phosphate acyltransferase

Proteins:
Glycerol-3-phosphate dehydrogenase [NAD(+)], cytoplasmic (GPD1, P21695); 1-Acyl-sn-glycerol-3-phosphate acyltransferase epsilon (AGPAT5, Q9NUQ2); Phosphatidate cytidylyltransferase 2 (CDS2, O95674); CDP-diacylglycerol--glycerol-3-phosphate 3-phosphatidyltransferase, mitochondrial (PGS1, Q32NB8); Phosphatidylglycerophosphatase and protein-tyrosine phosphatase 1 (PTPMT1, Q8WUK0); Glycerol-3-phosphate acyltransferase

Genes in the diagram:
GPAM

Metabolites:
Coenzyme A; Cytidine monophosphate; Cytidine triphosphate; Dihydroxyacetone phosphate; Glycerol 3-phosphate; Hydrogen Ion; Isohexadecanoyl-CoA; LysoPA(14:0/0:0); NAD; NADH; PG(16:0/16:0); Phosphate; Pyrophosphate; Tetradecanoyl-CoA ; Water

References:
PMID 16678169, PMID 21173190, PMID 22409430, PMID 16460752, PMID 24549054, PMID 7772607, PMID 14702039, PMID 17974005